Pantothenate and CoA biosynthesis in Gardnerella vaginalis JCP8070
Subsystem of 1261065.4 (emmamglass/bacterialvaginosis_interactions), a genome-scale metabolic model of Gardnerella vaginalis JCP8070. It holds 9 reactions and 6 genes.
The model file names no subsystems; reactions are grouped by the subsystem or pathway that their identifiers have in BiGG, VMH, KEGG or MetaCyc, so a group may be only a fragment of its pathway.
Identifiers like gvg:HMPREF0421_21225 are KEGG genes, often of other species, which seem to stand in for this genome's matching genes.

1. CoA:apo-[acyl-carrier-protein] pantetheinephosphotransferase (rxn06023_c), EC 2.7.8.-, 2.7.8.7
   apo-ACP + CoA ⇌ ACP + Adenosine 3-5-bisphosphate  (cytosol)
   Genes: gvg:HMPREF0421_21225

2. ATP:pantothenate 4'-phosphotransferase (rxn02128_c), EC 2.7.1.33, 2.7.1.34
   Pantetheine + ATP ⇌ Phosphopantetheine + ADP + H+  (cytosol)
   Genes: gvh:HMPREF9231_0649

3. Pantetheine-Phosphate Adenylyltransferase (rxn32643_c), EC 2.7.7.3
   ATP + Phosphopantetheine → PPi + Dephospho-CoA  (cytosol)
   Genes: gvh:HMPREF9231_0402

4. Dephospho-Coa Kinase (rxn33067_c), EC 2.7.1.24
   Dephospho-CoA + ATP → CoA + ADP + H+  (cytosol)
   Genes: gvh:HMPREF9231_0594

5. ATP:pantothenate 4'-phosphotransferase (rxn03047_c), EC 2.7.1.33
   N-Pantothenoylcysteine + ATP ⇌ (R)-4'-Phosphopantothenoyl-L-cysteine + ADP + H+  (cytosol)
   Genes: gvh:HMPREF9231_0649

6. (R)-Pantoate:NADP+ 2-oxidoreductase (rxn37906_c), EC 1.1.1.169
   Pantoate + NADP ⇌ 2-Dehydropantoate + NADPH + H+  (cytosol)
   Genes: gva:HMPREF0424_1333

7. Acetolactate Synthase (rxn33164_c), EC 2.2.1.6
   2 Pyruvate + H+ → ALCTT + CO2  (cytosol)
   Genes: gvg:HMPREF0421_20896

8. (R)-pantetheine amidohydrolase (rxn02130_c), EC 3.5.1.92
   H2O + Pantetheine ⇌ PAN + Cysteamine  (cytosol)

9. ATP:pantothenate 4'-phosphotransferase (rxn12510_c), EC 2.7.1.33
   PAN + ATP ⇌ 4-phosphopantothenate + ADP + H+  (cytosol)
   Genes: gvh:HMPREF9231_0649

Genes: gvh:HMPREF9231_0594, gvg:HMPREF0421_21225, gvh:HMPREF9231_0649, gva:HMPREF0424_1333, gvh:HMPREF9231_0402, gvg:HMPREF0421_20896